A KEGG organism pathway
Organism: Rickettsia rickettsii Hlp#2 (Prokaryotes > Bacteria > Alphaproteobacteria > Rickettsia)
Genes are placed on KEGG's reference pathway by orthology. The organism may not use every step.

Genes:
  RPK_01970: isocitrate dehydrogenase [K00031; EC 1.1.1.42]
  RPK_02665: superoxide dismutase [K04564; EC 1.15.1.1]

Name of this pathway: Peroxisome - Rickettsia rickettsii Hlp#2
KEGG pathway rrp04146
Class: Cellular Processes > Transport and catabolism
